De Novo Triacylglycerol Biosynthesis TG(20:0/i-13:0/a-25:0) (SMP0034115, PW035017)

Organism: Homo sapiens
Category: Metabolic

Description
A triglyceride (TG, triacylglycerol, TAG, or triacylglyceride) is an ester derived from glycerol and three fatty acids. Triglycerides are the main constituents of body fat in humans and other animals, as well as vegetable fat. They are also present in the blood to enable the bidirectional transference of adipose fat and blood glucose from the liver, and are a major component of human skin oils. (Wikipedia) De novo biosynthesis of triglycerides is also known as the phosphatidic acid pathway, and it is mainly associated with the liver and adipose tissue. All membrane-localized enzymes are coloured dark green in the image. First, dihydroxyacetone phosphate (or glycerone phosphate) from glycolysis is used by the cytosolic enzyme glycerol-3-phosphate dehydrogenase [NAD(+)] to synthesize sn-glycerol 3-phosphate. Second, the mitochondrial outer membrane enzyme glycerol-3-phosphate acyltransferase esterifies an acyl-group to the sn-1 position of sn-glycerol 3-phosphate to form 1-acyl-sn-glycerol 3-phosphate (lysophosphatidic acid or LPA). The next three steps are localized to the endoplasmic reticulum membrane. The enzyme 1-acyl-sn-glycerol-3-phosphate acyltransferase converts LPA into phosphatidic acid (1,2-diacyl-sn-glycerol 3-phosphate) by esterifying an acyl-group to the sn-2 position of the glycerol backbone. Next, magnesium-dependent phosphatidate phosphatase catalyzes the conversion of phosphatidic acid into diacylglycerol. Last, the enzyme diacylglycerol O-acyltransferase synthesizes triacylglycerol from diacylglycerol and a fatty acyl-CoA.

Reactions and transport
1. NADH + Dihydroxyacetone phosphate + Hydrogen Ion => NAD + Glycerol 3-phosphate; enzyme: Glycerol-3-phosphate dehydrogenase [NAD(+)], cytoplasmic (GPD1)
2. Eicosanoyl-CoA + Glycerol 3-phosphate => Coenzyme A + LPA(20:0/0:0); enzyme: Glycerol-3-phosphate acyltransferase 1, mitochondrial (GPAM)
3. LPA(20:0/0:0) + Isotridecanoyl-CoA => Coenzyme A + PA(20:0/i-13:0); enzyme: 1-acyl-sn-glycerol-3-phosphate acyltransferase alpha (AGPAT1)
4. Water + PA(20:0/i-13:0) => DG(20:0/i-13:0/0:0) + Phosphate; enzyme: Phosphatidate phosphatase LPIN1 (LPIN1)
5. DG(20:0/i-13:0/0:0) + Anteisopentacosanoyl-CoA => Coenzyme A + TG(20:0/i-13:0/a-25:0); enzyme: Diacylglycerol O-acyltransferase 1 (DGAT1)

Linked pathways
Glycolysis via Dihydroxyacetone phosphate

Proteins
Glycerol-3-phosphate acyltransferase 1, mitochondrial (GPAM, Q9HCL2); Glycerol-3-phosphate dehydrogenase [NAD(+)], cytoplasmic (GPD1, P21695); 1-acyl-sn-glycerol-3-phosphate acyltransferase alpha (AGPAT1, Q99943); Diacylglycerol O-acyltransferase 1 (DGAT1, O75907); Phosphatidate phosphatase LPIN1 (LPIN1, Q14693)

Metabolites
Anteisopentacosanoyl-CoA; Coenzyme A; DG(20:0/i-13:0/0:0); Dihydroxyacetone phosphate; Eicosanoyl-CoA; Glycerol 3-phosphate; Hydrogen Ion; Isotridecanoyl-CoA; LPA(20:0/0:0); NAD; NADH; PA(20:0/i-13:0); Phosphate; TG(20:0/i-13:0/a-25:0); Water

References
PMID 18238778, PMID 21873652, PMID 16214399, PMID 8944226, PMID 24549054, PMID 7772607, PMID 14702039, PMID 17974005